MetaCyc:4-amino-2-methyl-5-diphosphomethylpyrimidine biosynthesis I in an organism or community that the file does not name
Subsystem of Model Exported from COBRA Toolbox (emilpaulitz/PCM), a genome-scale metabolic model of an organism or community that the file does not name. It holds 3 reactions and 1 gene.

- 5-Aminoimidazole ribonucleotide + S-Adenosylmethionine + 1.45132 prot_O82392 -> Formate + L-Methionine + H+, proton + CO + 4-Amino-2-methyl-5-(phosphooxymethyl)pyrimidine + 5'-Deoxyadenosine in the chloroplast. 5-amino-1-(5-phospho-D-ribosyl)imidazole formate-lyase (decarboxylating, 4-amino-2-methyl-5-phosphomethylpyrimidine-forming) (EC 4.1.99.17), encoded by At2g29630. Rhea 24840, 24841; KEGG R03472; MetaNetX MNXR108194.
- Formate + L-Methionine + H+, proton + CO + 4-Amino-2-methyl-5-(phosphooxymethyl)pyrimidine + 5'-Deoxyadenosine + 0.991049 prot_O82392 -> 5-Aminoimidazole ribonucleotide + S-Adenosylmethionine in the chloroplast. 5-amino-1-(5-phospho-D-ribosyl)imidazole formate-lyase (decarboxylating, 4-amino-2-methyl-5-phosphomethylpyrimidine-forming) (reversible) (EC 4.1.99.17), encoded by At2g29630. Rhea 24840, 24841; KEGG R03472; MetaNetX MNXR108194.
- Adenosine 5-triphosphate + 4-Amino-2-methyl-5-(phosphooxymethyl)pyrimidine + 0.44804 prot_standard -> Adenosine 5-diphosphate + 2 H+, proton + 4-Amino-5-hydroxymethyl-2-methylpyrimidine diphosphate in the chloroplast. ATP:4-amino-2-methyl-5-phosphomethylpyrimidine phosphotransferase (EC 2.7.4.7), no gene assigned. Rhea 19893, 19894; KEGG R04509; MetaNetX MNXR103045. Imported from aragem model, gpr from Uniprot